One subsystem of filtered-Reactions.tbl (DriesClose/Validation-PaRMMoSaHN), a genome-scale metabolic model of an organism or community that the file does not name: 24 reactions and 1 gene.

reaction | equation | compartment | EC | gene rule | PMID
2,5-dioxopentanoate:NADP+ 5-oxidoreductase | H2O + NADP + 2,5-Dioxopentanoate ⇌ 2 H+ + 2-Oxoglutarate + NADPH | cytosol | 1.2.1.3, 1.1.1.70 | BCPNCO_19415 | -
Acetaldehyde:NAD+ oxidoreductase | H2O + NAD + Acetaldehyde → 2 H+ + NADH + Acetate | cytosol | 1.2.1.3, 1.1.1.70 | BCPNCO_19415 | -
3-aminopropanal:NAD+ oxidoreductase | 2 H+ + NADH + beta-Alanine ⇌ H2O + NAD + 3-Aminopropanal | cytosol | 1.2.1.3, 1.1.1.70 | BCPNCO_19415 | -
D-Glyceraldehyde:NAD+ oxidoreductase | H2O + NAD + D-Glyceraldehyde → 2 H+ + NADH + Glycerate | cytosol | 1.2.1.3, 1.1.1.70 | BCPNCO_19415 | -
4-Aminobutyraldehyde:NAD+ oxidoreductase | H2O + NADP + 4-Aminobutanal → 2 H+ + NADPH + GABA | cytosol | 1.2.1.3, 1.1.1.70 | BCPNCO_19415 | -
4-aminobutanal:NAD+ 1-oxidoreductase | H2O + NAD + 4-Aminobutanal → 2 H+ + NADH + GABA | cytosol | 1.2.1.3, 1.1.1.70 | BCPNCO_19415 | -
Indole-3-acetaldehyde:NAD+ oxidoreductase | H2O + NAD + Indoleacetaldehyde ⇌ 2 H+ + NADH + Indoleacetate | cytosol | 1.2.1.3, 1.1.1.70 | BCPNCO_19415 | -
2-Propyn-1-al:NAD+ oxidoreductase | H2O + NAD + 2-Propyn-1-al ⇌ 2 H+ + NADH + Propynoate | cytosol | 1.2.1.3, 1.1.1.70 | BCPNCO_19415 | -
D-Glucuronolactone:NAD+ oxidoreductase | 2 H2O + NAD + Glucurone → 3 H+ + NADH + D-Glucarate | cytosol | 1.2.1.3, 1.1.1.70 | BCPNCO_19415 | -
4-Trimethylammoniobutanal:NAD+ 1-oxidoreductase | H2O + NAD + 4-Trimethylammoniobutanal ⇌ 2 H+ + NADH + gamma-butyrobetaine | cytosol | 1.2.1.3, 1.1.1.70 | BCPNCO_19415 | -
3,4-Dihydroxyphenylacetaldehyde:NAD+ oxidoreductase | H2O + NAD + Protocatechuatealdehyde ⇌ 2 H+ + NADH + Homoprotocatechuate | cytosol | 1.2.1.3, 1.1.1.70 | BCPNCO_19415 | -
(S)-Methylmalonate semialdehyde:NAD+ oxidoreductase | H2O + NAD + 3-Oxo-2-methylpropanoate ⇌ 2 H+ + NADH + Methylmalonate | cytosol | 1.2.1.3, 1.1.1.70 | BCPNCO_19415 | -
Imidazole acetaldehyde:NAD+ oxidoreductase | H2O + NAD + Imidazole acetaldehyde ⇌ 2 H+ + NADH + 4-Imidazoleacetate | cytosol | 1.2.1.3, 1.1.1.70 | BCPNCO_19415 | -
3alpha,7alpha-Dihydroxy-5beta-cholestan-26-al:NAD+ oxidoreductase | H2O + NAD + 3alpha,7alpha-Dihydroxy-5beta-cholestan-26-al ⇌ 2 H+ + NADH + 3alpha,7alpha-Dihydroxy-5beta-cholestanate | cytosol | 1.2.1.3, 1.1.1.70 | BCPNCO_19415 | -
3,4-Dihydroxymandelaldehyde:NAD+ oxidoreductase | H2O + NAD + 3,4-Dihydroxymandelaldehyde ⇌ 2 H+ + NADH + Dihydroxymandelic acid | cytosol | 1.2.1.3, 1.1.1.70 | BCPNCO_19415 | -
3-Methoxy-4-hydroxyphenylglycolaldehyde:NAD+ oxidoreductase | H2O + NAD + 3-Methoxy-4-hydroxyphenylglycolaldehyde ⇌ 2 H+ + NADH + Vanillylmandelic acid | cytosol | 1.2.1.3, 1.1.1.70 | BCPNCO_19415 | -
5-Hydroxyindoleacetaldehyde:NAD+ oxidoreductase | H2O + NAD + 5-Hydroxyindoleacetaldehyde ⇌ 2 H+ + NADH + 5-Hydroxyindoleacetate | cytosol | 1.2.1.3, 1.1.1.70 | BCPNCO_19415 | -
N4-Acetylaminobutanal:NAD+ oxidoreductase | H2O + NAD + N4-Acetylaminobutanal ⇌ 2 H+ + NADH + 4-Acetamidobutanoate | cytosol | 1.2.1.3, 1.1.1.70 | BCPNCO_19415 | -
Chloroacetaldehyde:NAD+ oxidoreductase | H2O + NAD + 2-Chloroethanal ⇌ 2 H+ + NADH + Chloroacetic acid | cytosol | 1.2.1.3, 1.1.1.70 | BCPNCO_19415 | -
Aldehyde:NAD+ oxidoreductase | H2O + NAD + Perillaldehyde ⇌ 2 H+ + NADH + Perillic acid | cytosol | 1.2.1.3, 1.1.1.70 | BCPNCO_19415 | -
1-octanal dehydrogenase (NAD+) | H2O + NAD + octanal ⇌ 2 H+ + NADH + octanoate | cytosol | 1.2.1.3, 1.1.1.70 | BCPNCO_19415 | -
aldehyde dehydrogenase, putative / antiquitin, putative | H2O + NADP + Acetaldehyde → 2 H+ + NADPH + Acetate | cytosol | 1.2.1.3, 1.1.1.70 | BCPNCO_19415 | -
3-Butyn-1-al:NAD+ oxidoreductase | H2O + NAD + 3-Butyn-1-al ⇌ 2 H+ + NADH + 3-Butynoate | cytosol | 1.2.1.3, 1.1.1.70 | BCPNCO_19415 | -
ALDEHYDE DEHYDROGENASE | H2O + NAD + 2-Oxopropanal → 2 H+ + Pyruvate + NADH | cytosol | 1.2.1.3, 1.1.1.70 | BCPNCO_19415 | -

Subsystem: alkane oxidation